Lysine biosynthesis - Heyndrickxia coagulans DSM 1 = ATCC 7050
KEGG pathway bcoa00300
Organism: Heyndrickxia coagulans DSM 1 = ATCC 7050 (Prokaryotes > Bacteria > Bacilli > Heyndrickxia)
Derived from the reference map by orthology, which does not show that the pathway is active here.
Class: Metabolism > Amino acid metabolism

[Lysine biosynthesis, acetyl-DAP pathway, aspartate => lysine (module M00525, complete in this genome)]
1) L-Aspartate => 4-Phospho-L-aspartate. ATP + L-Aspartate <=> ADP + 4-Phospho-L-aspartate (R00480, EC 2.7.2.4). Catalysed by aspartate kinase: BF29_217, BF29_991.
2) 4-Phospho-L-aspartate => L-Aspartate 4-semialdehyde. L-Aspartate 4-semialdehyde + Orthophosphate + NADP+ <=> 4-Phospho-L-aspartate + NADPH + H+ (R02291, EC 1.2.1.11). Catalysed by aspartate-semialdehyde dehydrogenase: asd (BF29_216).
3) L-Aspartate 4-semialdehyde => (2S,4S)-4-Hydroxy-2,3,4,5-tetrahydrodipicolinate. L-Aspartate 4-semialdehyde + Pyruvate <=> (2S,4S)-4-Hydroxy-2,3,4,5-tetrahydrodipicolinate + H2O (R10147, EC 4.3.3.7). Catalysed by 4-hydroxy-tetrahydrodipicolinate synthase: dapA (BF29_218).
4) (2S,4S)-4-Hydroxy-2,3,4,5-tetrahydrodipicolinate => 2,3,4,5-Tetrahydrodipicolinate. 2,3,4,5-Tetrahydrodipicolinate + NAD+ + H2O <=> (2S,4S)-4-Hydroxy-2,3,4,5-tetrahydrodipicolinate + NADH + H+ (R04198, EC 1.17.1.8). Catalysed by 4-hydroxy-tetrahydrodipicolinate reductase: dapB (BF29_587). Alternatively: 2,3,4,5-Tetrahydrodipicolinate + NADP+ + H2O <=> (2S,4S)-4-Hydroxy-2,3,4,5-tetrahydrodipicolinate + NADPH + H+ (R04199, EC 1.17.1.8). Catalysed by 4-hydroxy-tetrahydrodipicolinate reductase: dapB.
5) 2,3,4,5-Tetrahydrodipicolinate => N-Acetyl-L-2-amino-6-oxopimelate. 2,3,4,5-Tetrahydrodipicolinate + Acetyl-CoA + H2O <=> N-Acetyl-L-2-amino-6-oxopimelate + CoA (R04364, EC 2.3.1.89). Catalysed by tetrahydrodipicolinate N-acetyltransferase: dapD (BF29_1).
6) N-Acetyl-L-2-amino-6-oxopimelate => N6-Acetyl-LL-2,6-diaminoheptanedioate. N6-Acetyl-LL-2,6-diaminoheptanedioate + 2-Oxoglutarate <=> N-Acetyl-L-2-amino-6-oxopimelate + L-Glutamate (R04467, EC 2.6.1.-). Catalysed by aminotransferase: BF29_3460.
7) N6-Acetyl-LL-2,6-diaminoheptanedioate <=> LL-2,6-Diaminoheptanedioate. N6-Acetyl-LL-2,6-diaminoheptanedioate + H2O <=> Acetate + LL-2,6-Diaminoheptanedioate (R02733, EC 3.5.1.47). Catalysed by N-acetyldiaminopimelate deacetylase: BF29_2.
8) LL-2,6-Diaminoheptanedioate <=> meso-2,6-Diaminoheptanedioate (R02735, EC 5.1.1.7). Catalysed by diaminopimelate epimerase: dapF (BF29_288).
9) meso-2,6-Diaminoheptanedioate => L-Lysine. meso-2,6-Diaminoheptanedioate <=> L-Lysine + CO2 (R00451, EC 4.1.1.20). Catalysed by diaminopimelate decarboxylase: lysA (BF29_655).

[Lysine biosynthesis, succinyl-DAP pathway, aspartate => lysine (module M00016, partly present)]
1) L-Aspartate => 4-Phospho-L-aspartate. Reaction R00480 (BF29_217, BF29_991), as in step 1 of module M00525.
2) 4-Phospho-L-aspartate => L-Aspartate 4-semialdehyde. Reaction R02291 (asd), as in step 2 of module M00525.
3) L-Aspartate 4-semialdehyde => (2S,4S)-4-Hydroxy-2,3,4,5-tetrahydrodipicolinate. Reaction R10147 (dapA), as in step 3 of module M00525.
4) (2S,4S)-4-Hydroxy-2,3,4,5-tetrahydrodipicolinate => 2,3,4,5-Tetrahydrodipicolinate. Reaction R04198 (dapB), as in step 4 of module M00525. Alternatively: Reaction R04199 (dapB), as in step 4 of module M00525.
5) 2,3,4,5-Tetrahydrodipicolinate => N-Succinyl-2-L-amino-6-oxoheptanedioate. Reaction R04365. No gene is listed for this step.
6) N-Succinyl-2-L-amino-6-oxoheptanedioate <=> N-Succinyl-LL-2,6-diaminoheptanedioate. N-Succinyl-LL-2,6-diaminoheptanedioate + 2-Oxoglutarate <=> N-Succinyl-2-L-amino-6-oxoheptanedioate + L-Glutamate (R04475, EC 2.6.1.17). Catalysed by acetylornithine/N-succinyldiaminopimelate aminotransferase: argD (BF29_528).
7) N-Succinyl-LL-2,6-diaminoheptanedioate => LL-2,6-Diaminoheptanedioate. N-Succinyl-LL-2,6-diaminoheptanedioate + H2O <=> Succinate + LL-2,6-Diaminoheptanedioate (R02734, EC 3.5.1.18). Catalysed by succinyl-diaminopimelate desuccinylase: BF29_1125.
8) LL-2,6-Diaminoheptanedioate <=> meso-2,6-Diaminoheptanedioate. Reaction R02735 (dapF), as in step 8 of module M00525.
9) meso-2,6-Diaminoheptanedioate => L-Lysine. Reaction R00451 (lysA), as in step 9 of module M00525.

[Further reactions]
  2-Oxoadipate <=> L-2-Aminoadipate. L-2-Aminoadipate + 2-Oxoglutarate <=> 2-Oxoadipate + L-Glutamate (R01939, EC 2.6.1.39). Catalysed by 2-aminoadipate transaminase: BF29_2989.
  2,3,4,5-Tetrahydrodipicolinate <=> LL-2,6-Diaminoheptanedioate. LL-2,6-Diaminoheptanedioate + 2-Oxoglutarate <=> 2,3,4,5-Tetrahydrodipicolinate + L-Glutamate + H2O (R07613, EC 2.6.1.83). Catalysed by LL-diaminopimelate aminotransferase: BF29_522.
  meso-2,6-Diaminoheptanedioate => UDP-N-acetylmuramoyl-L-alanyl-gamma-D-glutamyl-meso-2,6-diaminopimelate. ATP + UDP-N-acetylmuramoyl-L-alanyl-D-glutamate + meso-2,6-Diaminoheptanedioate <=> ADP + Orthophosphate + UDP-N-acetylmuramoyl-L-alanyl-gamma-D-glutamyl-meso-2,6-diaminopimelate (R02788, EC 6.3.2.13). Catalysed by UDP-N-acetylmuramoyl-L-alanyl-D-glutamate--2,6-diaminopimelate ligase: murE (BF29_58).
  UDP-N-acetylmuramoyl-L-alanyl-gamma-D-glutamyl-meso-2,6-diaminopimelate => UDP-N-acetylmuramoyl-L-alanyl-D-glutamyl-6-carboxy-L-lysyl-D-alanyl-D-alanine. ATP + UDP-N-acetylmuramoyl-L-alanyl-gamma-D-glutamyl-meso-2,6-diaminopimelate + D-Alanyl-D-alanine <=> ADP + Orthophosphate + UDP-N-acetylmuramoyl-L-alanyl-D-glutamyl-6-carboxy-L-lysyl-D-alanyl-D-alanine (R04617, EC 6.3.2.10). Catalysed by UDP-N-acetylmuramoyl-tripeptide--D-alanyl-D-alanine ligase: murF (BF29_2012).
  L-Homoserine <=> L-Aspartate 4-semialdehyde. L-Homoserine + NAD+ <=> L-Aspartate 4-semialdehyde + NADH + H+ (R01773, EC 1.1.1.3). Catalysed by homoserine dehydrogenase: BF29_3063, BF29_3213.
  L-Homoserine <=> L-Aspartate 4-semialdehyde. L-Homoserine + NADP+ <=> L-Aspartate 4-semialdehyde + NADPH + H+ (R01775, EC 1.1.1.3). Catalysed by homoserine dehydrogenase: BF29_3063, BF29_3213.

[Compounds on the reference map, across all species]
Acetyl-CoA; 2-Oxoglutarate; L-Lysine; L-Aspartate; L-Homoserine; 2-Oxoadipate; L-Aspartate 4-semialdehyde; N6-(L-1,3-Dicarboxypropyl)-L-lysine; LL-2,6-Diaminoheptanedioate; meso-2,6-Diaminoheptanedioate; L-2-Aminoadipate; (R)-2-Hydroxybutane-1,2,4-tricarboxylate; 4-Phospho-L-aspartate; L-2-Amino-6-oxoheptanedioate; 2,3,4,5-Tetrahydrodipicolinate; (Z)-But-1-ene-1,2,4-tricarboxylate; L-2-Aminoadipate 6-semialdehyde; N6-Acetyl-LL-2,6-diaminoheptanedioate; N-Succinyl-LL-2,6-diaminoheptanedioate; N-Succinyl-2-L-amino-6-oxoheptanedioate; UDP-N-acetylmuramoyl-L-alanyl-gamma-D-glutamyl-meso-2,6-diaminopimelate; UDP-N-acetylmuramoyl-L-alanyl-D-glutamyl-6-carboxy-L-lysyl-D-alanyl-D-alanine; alpha-Aminoadipoyl-S-acyl enzyme; N-Acetyl-L-2-amino-6-oxopimelate; L-2-Aminoadipate adenylate; Homoisocitrate; L-Pyrrolysine; LysW-gamma-L-alpha-aminoadipate; LysW-gamma-L-alpha-aminoadipyl 6-phosphate; LysW-gamma-L-alpha-aminoadipate 6-semialdehyde; LysW-gamma-L-lysine; (2S,4S)-4-Hydroxy-2,3,4,5-tetrahydrodipicolinate; (2R,3R)-3-Methylornithine; (2R,3R)-3-Methylornithinyl-N6-lysine; (2R,3R)-3-Methylglutamyl-5-semialdehyde-N6-lysine

[Modules complete in this genome]
  Lysine biosynthesis, DAP aminotransferase pathway, aspartate => lysine (M00527)
  Lysine biosynthesis, acetyl-DAP pathway, aspartate => lysine (M00525)

[Related pathways]
  Glycolysis / Gluconeogenesis; Citrate cycle (TCA cycle); Alanine, aspartate and glutamate metabolism; Glycine, serine and threonine metabolism; Lysine degradation; Peptidoglycan biosynthesis; Pyruvate metabolism
